Lactobacillus sp. UBA5814 (Tjmoutinho/Lactobacillus): Pyruvate metabolism
Organism: Lactobacillus sp. UBA5814
7 reactions and 9 genes.
The model file names no subsystems; reactions are grouped by the subsystem or pathway that their identifiers have in BiGG, VMH, KEGG or MetaCyc, so a group may be only a fragment of its pathway.

- 2 Cytochrome c3+ + D-Lactate <=> Pyruvate + 2 H+ + 2 Cytochrome c2+ in the cytosol. (R)-Lactate:ferricytochrome-c 2-oxidoreductase (EC 1.1.2.4), encoded by 1946730_._3_._peg_._1136 or 1946730_._3_._peg_._627.
- O2 + Phosphate + Pyruvate + H+ => CO2 + H2O2 + Acetylphosphate in the cytosol. Pyruvate:oxygen 2-oxidoreductase (phosphorylating) (EC 1.2.3.3), encoded by 1946730_._3_._peg_._262.
- PPi + Acetate <=> Phosphate + Acetylphosphate in the cytosol. diphosphate:acetate phosphotransferase (EC 2.7.2.12), encoded by 1946730_._3_._peg_._139.
- H2O + ATP + Pyruvate => Phosphate + AMP + Phosphoenolpyruvate + 3 H+ in the cytosol. ATP:pyruvate,water phosphotransferase (EC 2.7.9.2), encoded by 1946730_._3_._peg_._1113 or 1946730_._3_._peg_._1114.
- NAD + D-Lactate <=> NADH + Pyruvate + H+ in the cytosol. (R)-Lactate:NAD+ oxidoreductase (EC 1.1.1.28), encoded by (1946730_._3_._peg_._1136 or 1946730_._3_._peg_._627) or (1946730_._3_._peg_._1136 or 1946730_._3_._peg_._627).
- 2 Cytochrome c3+ + L-Lactate <=> Pyruvate + 2 H+ + 2 Cytochrome c2+ in the cytosol. (S)-Lactate:ferricytochrome-c 2-oxidoreductase (EC 1.1.2.3), encoded by 1946730_._3_._peg_._867 or 1946730_._3_._peg_._926.
- Oxaloacetate + H+ => CO2 + Pyruvate in the cytosol. oxaloacetate carboxy-lyase (pyruvate-forming) (EC 1.1.1.38, 1.1.1.40, 4.1.1.112), encoded by 1946730_._3_._peg_._939.

Genes: 1946730_._3_._peg_._262, 1946730_._3_._peg_._1136, 1946730_._3_._peg_._627, 1946730_._3_._peg_._1113, 1946730_._3_._peg_._1114, 1946730_._3_._peg_._939, 1946730_._3_._peg_._867, 1946730_._3_._peg_._926, 1946730_._3_._peg_._139